Metabolic pathways - Pseudarthrobacter sp. L1SW (part 3 of 7)
KEGG pathway psls01100
Organism: Pseudarthrobacter sp. L1SW (Prokaryotes > Bacteria > Actinomycetota > Pseudarthrobacter)
Projected from a reference pathway through KEGG orthologs, so not all of it need apply to this organism.
Only part of this genome's gene assignments is listed here.

[Proline degradation, proline => glutamate (module M00970, complete in this genome)]
Step 3: L-Glutamate 5-semialdehyde <=> L-Glutamate. L-Glutamate 5-semialdehyde + NADP+ + H2O <=> L-Glutamate + NADPH + H+ (R13148, EC 1.2.1.88). Catalysed by RHH-type transcriptional regulator, proline utilization regulon repressor / proline dehydrogenase / delta 1-pyrroline-5-carboxylate dehydrogenase: KTR40_17740.

[GDP-L-Fuc biosynthesis, GDP-Man => GDP-L-Fuc (module M01016, complete in this genome)]
Step 1: GDP-mannose <=> GDP-4-dehydro-6-deoxy-D-mannose. GDP-mannose <=> GDP-4-dehydro-6-deoxy-D-mannose + H2O (R00888, EC 4.2.1.47). Catalysed by GDPmannose 4,6-dehydratase: gmd (KTR40_14490).
Step 2: GDP-4-dehydro-6-deoxy-D-mannose <=> GDP-L-fucose. GDP-L-fucose + NADP+ <=> GDP-4-dehydro-6-deoxy-D-mannose + NADPH + H+ (R05692, EC 1.1.1.271). Catalysed by GDP-L-fucose synthase: KTR40_14495.

[beta-Oxidation (module M00087, partly present)]
Step 1: Palmitoyl-CoA <=> trans-Hexadec-2-enoyl-CoA. Palmitoyl-CoA + FAD <=> trans-Hexadec-2-enoyl-CoA + FADH2 (R01279, EC 1.3.3.6). Catalysed by acyl-CoA oxidase: KTR40_09155.
Step 2: trans-Hexadec-2-enoyl-CoA <=> (S)-3-Hydroxyhexadecanoyl-CoA. (S)-3-Hydroxyhexadecanoyl-CoA <=> trans-Hexadec-2-enoyl-CoA + H2O (R04738, EC 4.2.1.17). Catalysed by enoyl-CoA hydratase: KTR40_02605.
Step 3: (S)-3-Hydroxyhexadecanoyl-CoA <=> 3-Oxopalmitoyl-CoA. Reaction R04737.
Step 4: 3-Oxopalmitoyl-CoA <=> Tetradecanoyl-CoA + Acetyl-CoA. Tetradecanoyl-CoA + Acetyl-CoA <=> CoA + 3-Oxopalmitoyl-CoA (R03991, EC 2.3.1.16). Catalysed by acetyl-CoA acyltransferase: KTR40_07920.
Step 5: Tetradecanoyl-CoA <=> trans-Tetradec-2-enoyl-CoA. Tetradecanoyl-CoA + FAD <=> trans-Tetradec-2-enoyl-CoA + FADH2 (R03990, EC 1.3.3.6). Catalysed by acyl-CoA oxidase: KTR40_09155.
Step 6: trans-Tetradec-2-enoyl-CoA <=> (S)-3-Hydroxytetradecanoyl-CoA. (S)-3-Hydroxytetradecanoyl-CoA <=> trans-Tetradec-2-enoyl-CoA + H2O (R04740, EC 4.2.1.17). Catalysed by enoyl-CoA hydratase: KTR40_02605.
Step 7: (S)-3-Hydroxytetradecanoyl-CoA <=> 3-Oxotetradecanoyl-CoA. Reaction R04739.
Step 8: 3-Oxotetradecanoyl-CoA <=> Lauroyl-CoA + Acetyl-CoA. Lauroyl-CoA + Acetyl-CoA <=> CoA + 3-Oxotetradecanoyl-CoA (R03858, EC 2.3.1.16). Catalysed by acetyl-CoA acyltransferase: KTR40_07920.
Step 9: Lauroyl-CoA <=> 2-trans-Dodecenoyl-CoA. Lauroyl-CoA + FAD <=> 2-trans-Dodecenoyl-CoA + FADH2 (R03857, EC 1.3.3.6). Catalysed by acyl-CoA oxidase: KTR40_09155.
Step 10: 2-trans-Dodecenoyl-CoA <=> (S)-3-Hydroxydodecanoyl-CoA. (S)-3-Hydroxydodecanoyl-CoA <=> 2-trans-Dodecenoyl-CoA + H2O (R04170, EC 4.2.1.17). Catalysed by enoyl-CoA hydratase: KTR40_02605.
Step 11: (S)-3-Hydroxydodecanoyl-CoA <=> 3-Oxododecanoyl-CoA. Reaction R04741.
Step 12: 3-Oxododecanoyl-CoA <=> Decanoyl-CoA + Acetyl-CoA. Decanoyl-CoA + Acetyl-CoA <=> CoA + 3-Oxododecanoyl-CoA (R04742, EC 2.3.1.16). Catalysed by acetyl-CoA acyltransferase: KTR40_07920.
Step 13: Decanoyl-CoA <=> trans-Dec-2-enoyl-CoA. Decanoyl-CoA + FAD <=> trans-Dec-2-enoyl-CoA + FADH2 (R04754, EC 1.3.3.6). Catalysed by acyl-CoA oxidase: KTR40_09155.
Step 14: trans-Dec-2-enoyl-CoA <=> (S)-Hydroxydecanoyl-CoA. (S)-Hydroxydecanoyl-CoA <=> trans-Dec-2-enoyl-CoA + H2O (R04744, EC 4.2.1.17). Catalysed by enoyl-CoA hydratase: KTR40_02605.
Step 15: (S)-Hydroxydecanoyl-CoA <=> 3-Oxodecanoyl-CoA. Reaction R04743.
Step 16: 3-Oxodecanoyl-CoA <=> Octanoyl-CoA + Acetyl-CoA. Octanoyl-CoA + Acetyl-CoA <=> CoA + 3-Oxodecanoyl-CoA (R03778, EC 2.3.1.16). Catalysed by acetyl-CoA acyltransferase: KTR40_07920.
Step 17: Octanoyl-CoA <=> trans-Oct-2-enoyl-CoA. Octanoyl-CoA + FAD <=> trans-Oct-2-enoyl-CoA + FADH2 (R03777, EC 1.3.3.6). Catalysed by acyl-CoA oxidase: KTR40_09155.
Step 18: trans-Oct-2-enoyl-CoA <=> (S)-3-Hydroxyoctanoyl-CoA. (S)-3-Hydroxyoctanoyl-CoA <=> trans-Oct-2-enoyl-CoA + H2O (R04746, EC 4.2.1.17). Catalysed by enoyl-CoA hydratase: KTR40_02605.
Step 19: (S)-3-Hydroxyoctanoyl-CoA <=> 3-Oxooctanoyl-CoA. Reaction R04745.
Step 20: 3-Oxooctanoyl-CoA <=> Hexanoyl-CoA + Acetyl-CoA. Hexanoyl-CoA + Acetyl-CoA <=> CoA + 3-Oxooctanoyl-CoA (R04747, EC 2.3.1.16). Catalysed by acetyl-CoA acyltransferase: KTR40_07920.
Step 21: Hexanoyl-CoA <=> trans-Hex-2-enoyl-CoA. Hexanoyl-CoA + FAD <=> trans-Hex-2-enoyl-CoA + FADH2 (R04751, EC 1.3.3.6). Catalysed by acyl-CoA oxidase: KTR40_09155.
Step 22: trans-Hex-2-enoyl-CoA <=> (S)-Hydroxyhexanoyl-CoA. (S)-Hydroxyhexanoyl-CoA <=> trans-Hex-2-enoyl-CoA + H2O (R04749, EC 4.2.1.17). Catalysed by enoyl-CoA hydratase: KTR40_02605.
Step 23: (S)-Hydroxyhexanoyl-CoA <=> 3-Oxohexanoyl-CoA. Reaction R04748.
Step 24: 3-Oxohexanoyl-CoA <=> Butanoyl-CoA + Acetyl-CoA. Acetyl-CoA + Butanoyl-CoA <=> CoA + 3-Oxohexanoyl-CoA (R01177, EC 2.3.1.16, 2.3.1.9). Catalysed by acetyl-CoA C-acetyltransferase: KTR40_02640, KTR40_09000, KTR40_09165, KTR40_13420; acetyl-CoA acyltransferase: KTR40_07920.
Step 25: Butanoyl-CoA <=> Crotonoyl-CoA. Butanoyl-CoA + FAD <=> FADH2 + Crotonoyl-CoA (R01175, EC 1.3.3.6). Catalysed by acyl-CoA oxidase: KTR40_09155.
Step 26: Crotonoyl-CoA <=> (S)-3-Hydroxybutanoyl-CoA. (S)-3-Hydroxybutanoyl-CoA <=> Crotonoyl-CoA + H2O (R03026, EC 4.2.1.17). Catalysed by enoyl-CoA hydratase: KTR40_02605.
Step 27: (S)-3-Hydroxybutanoyl-CoA <=> Acetoacetyl-CoA. Reaction R01975.
Step 28: Acetoacetyl-CoA <=> Acetyl-CoA. 2 Acetyl-CoA <=> CoA + Acetoacetyl-CoA (R00238, EC 2.3.1.16, 2.3.1.9). Catalysed by acetyl-CoA C-acetyltransferase: KTR40_02640, KTR40_09000, KTR40_09165, KTR40_13420; acetyl-CoA acyltransferase: KTR40_07920.

[Heme biosynthesis, plants and bacteria, glutamate => heme (module M00121, partly present)]
Step 1: L-Glutamate <=> L-Glutamyl-tRNA(Glu). tRNA(Glu) + L-Glutamate + ATP <=> L-Glutamyl-tRNA(Glu) + Diphosphate + AMP (R05578, EC 6.1.1.17). Catalysed by glutamyl-tRNA synthetase: gltX (KTR40_11290), gluQRS (KTR40_18230).
Step 2: L-Glutamyl-tRNA(Glu) <=> (S)-4-Amino-5-oxopentanoate. Reaction R04109 (KTR40_12470), as in step 1 of module M00846.
Step 3: (S)-4-Amino-5-oxopentanoate <=> 5-Aminolevulinate. Reaction R02272 (hemL), as in step 2 of module M00846.
Step 4: 5-Aminolevulinate <=> Porphobilinogen. Reaction R00036 (hemB), as in step 3 of module M00846.
Step 5: Porphobilinogen <=> Hydroxymethylbilane. Reaction R00084 (hemC), as in step 4 of module M00846.
Step 6: Hydroxymethylbilane <=> Uroporphyrinogen III. Reaction R03165 (KTR40_06030, KTR40_12435), as in step 5 of module M00846.
Step 7: Uroporphyrinogen III <=> Coproporphyrinogen III. Uroporphyrinogen III <=> Coproporphyrinogen III + 4 CO2 (R03197, EC 4.1.1.37). Catalysed by uroporphyrinogen decarboxylase: hemE (KTR40_12465).
Step 8: Coproporphyrinogen III <=> Protoporphyrinogen IX. Reaction R03220 or R06895.
Step 9: Protoporphyrinogen IX <=> Protoporphyrin. Protoporphyrinogen IX + 3 Oxygen <=> Protoporphyrin + 3 Hydrogen peroxide (R03222, EC 1.3.3.4). Catalysed by protoporphyrinogen/coproporphyrinogen III oxidase: hemG (KTR40_12460). Alternatively: Protoporphyrinogen IX + 3 Quinone <=> Protoporphyrin + 3 Hydroquinone (R09489, EC 1.3.5.3). Catalysed by menaquinone-dependent protoporphyrinogen oxidase: KTR40_06100, KTR40_10330.
Step 10: Protoporphyrin <=> Heme. Protoporphyrin + Fe2+ <=> Heme + 2 H+ (R00310, EC 4.98.1.1). Catalysed by protoporphyrin/coproporphyrin ferrochelatase: KTR40_12445.

[Methionine biosynthesis, aspartate => homoserine => methionine (module M00017, partly present)]
Step 1: L-Aspartate <=> 4-Phospho-L-aspartate. Reaction R00480 (KTR40_02825), as in step 1 of module M00016.
Step 2: 4-Phospho-L-aspartate <=> L-Aspartate 4-semialdehyde. Reaction R02291 (asd), as in step 2 of module M00016.
Step 3: L-Aspartate 4-semialdehyde <=> L-Homoserine. Reaction R01773 (KTR40_11755), as in step 3 of module M00018. Alternatively: Reaction R01775 (KTR40_11755), as in step 3 of module M00018.
Step 4: L-Homoserine <=> O-Succinyl-L-homoserine. Succinyl-CoA + L-Homoserine <=> CoA + O-Succinyl-L-homoserine (R01777, EC 2.3.1.46). Catalysed by homoserine O-acetyltransferase/O-succinyltransferase: KTR40_06360.
Step 5: O-Succinyl-L-homoserine <=> L-Cystathionine. O-Succinyl-L-homoserine + L-Cysteine <=> L-Cystathionine + Succinate (R03260, EC 2.5.1.48). Catalysed by cystathionine gamma-synthase: KTR40_03585, KTR40_13730.
Step 6: From the product of step 3: L-Homoserine <=> O-Phospho-L-homoserine. Reaction R01771 (thrB), as in step 4 of module M00018.
Step 7: O-Phospho-L-homoserine <=> L-Cystathionine. Reaction R13363.
Step 8: L-Cystathionine <=> L-Homocysteine. Reaction R01286.
Step 9: L-Homocysteine <=> L-Methionine. 5-Methyltetrahydrofolate + L-Homocysteine <=> Tetrahydrofolate + L-Methionine (R00946, EC 2.1.1.13). Catalysed by 5-methyltetrahydrofolate--homocysteine methyltransferase: metH (KTR40_16410). Alternatively: 5-Methyltetrahydropteroyltri-L-glutamate + L-Homocysteine <=> Tetrahydropteroyltri-L-glutamate + L-Methionine (R04405, EC 2.1.1.14). Catalysed by 5-methyltetrahydropteroyltriglutamate--homocysteine methyltransferase: metE (KTR40_10550).

[Reductive citrate cycle (Arnon-Buchanan cycle) (module M00173, partly present)]
Step 1: Acetyl-CoA <=> Pyruvate. Reaction R01196 or R10866.
Step 2: Pyruvate <=> Phosphoenolpyruvate. ATP + Pyruvate + H2O <=> AMP + Phosphoenolpyruvate + Orthophosphate (R00199, EC 2.7.9.2). Catalysed by pyruvate, water dikinase: ppsA (KTR40_10285), ppsA (KTR40_16715).
Step 3: Phosphoenolpyruvate <=> Oxaloacetate. Orthophosphate + Oxaloacetate <=> H2O + Phosphoenolpyruvate + CO2 (R00345, EC 4.1.1.31). Catalysed by phosphoenolpyruvate carboxylase: ppc (KTR40_03095).
* Alternative to steps 2-3: Pyruvate <=> Oxaloacetate. ATP + Pyruvate + HCO3- <=> ADP + Orthophosphate + Oxaloacetate (R00344, EC 6.4.1.1). Catalysed by pyruvate carboxylase: KTR40_07415.
Step 4: Oxaloacetate <=> (S)-Malate. Reaction R00342.
Step 5: (S)-Malate <=> Fumarate. Reaction R01082 (KTR40_05770), as in step 9 of module M00009.
Step 6: Fumarate <=> Succinate. Reaction R02164 (sdhA, KTR40_05520, sdhC), as in step 8 of module M00009.
Step 7: Succinate <=> Succinyl-CoA. Reaction R00405 (sucD, sucC), as in step 7 of module M00009.
Step 8: Succinyl-CoA <=> 2-Oxoglutarate. Reaction R01197.
Step 9: 2-Oxoglutarate <=> Isocitrate. Reaction R00267 (KTR40_05360), as in step 3 of module M00009.
Step 10: Isocitrate <=> cis-Aconitate. Reaction R01900 (KTR40_07870), as in step 2 of module M00009.
Step 11: cis-Aconitate <=> Citrate. Reaction R01325 (KTR40_07870), as in step 2 of module M00009.
Step 12: Citrate <=> (3S)-Citryl-CoA. Reaction R01322.
Step 13: (3S)-Citryl-CoA <=> Oxaloacetate + Acetyl-CoA. Reaction R00354.

[Catechol meta-cleavage, catechol => acetyl-CoA / 4-methylcatechol => propanoyl-CoA (module M00569, partly present)]
Step 1: Catechol <=> 2-Hydroxymuconate semialdehyde. Catechol + Oxygen <=> 2-Hydroxymuconate semialdehyde (R00816, EC 1.13.11.2). Catalysed by catechol 2,3-dioxygenase: KTR40_11100.
Step 2: 2-Hydroxymuconate semialdehyde <=> 2-Hydroxymuconate. Reaction R02762.
Step 3: 2-Hydroxymuconate <=> gamma-Oxalocrotonate (R03966, EC 5.3.2.6). Catalysed by 4-oxalocrotonate tautomerase: KTR40_16450.
Step 4: gamma-Oxalocrotonate <=> 2-Hydroxy-2,4-pentadienoate. gamma-Oxalocrotonate <=> 2-Hydroxy-2,4-pentadienoate + CO2 (R02602, EC 4.1.1.77). Catalysed by 2-oxo-3-hexenedioate decarboxylase: KTR40_08350.
Step 5: 2-Hydroxy-2,4-pentadienoate <=> 4-Hydroxy-2-oxopentanoate. 2-Hydroxy-2,4-pentadienoate + H2O <=> 4-Hydroxy-2-oxopentanoate (R02601, EC 4.2.1.80). Catalysed by 2-keto-4-pentenoate hydratase: KTR40_08335.
Step 6: 4-Hydroxy-2-oxopentanoate <=> Pyruvate + Acetaldehyde. Acetaldehyde + Pyruvate <=> 4-Hydroxy-2-oxopentanoate (R00750, EC 4.1.3.39). Catalysed by 4-hydroxy 2-oxovalerate aldolase: dmpG (KTR40_08345).
Step 7: Acetaldehyde <=> Acetyl-CoA. Acetaldehyde + CoA + NAD+ <=> Acetyl-CoA + NADH + H+ (R00228, EC 1.2.1.10). Catalysed by acetaldehyde dehydrogenase: KTR40_08340.
Step 8: New starting compound: 4-Methylcatechol <=> 2-Hydroxy-5-methyl-cis,cis-muconic semialdehyde. 4-Methylcatechol + Oxygen <=> 2-Hydroxy-5-methyl-cis,cis-muconic semialdehyde (R05295, EC 1.13.11.2). Catalysed by catechol 2,3-dioxygenase: KTR40_11100.
Step 9: 2-Hydroxy-5-methyl-cis,cis-muconic semialdehyde <=> 2-Hydroxy-5-methyl-cis,cis-muconate. Reaction R05353.
Step 10: 2-Hydroxy-5-methyl-cis,cis-muconate <=> 2-Oxo-5-methyl-cis-muconate (R05389, EC 5.3.2.6). Catalysed by 4-oxalocrotonate tautomerase: KTR40_16450.
Step 11: 2-Oxo-5-methyl-cis-muconate <=> 2-Hydroxy-cis-hex-2,4-dienoate. 2-Oxo-5-methyl-cis-muconate <=> 2-Hydroxy-cis-hex-2,4-dienoate + CO2 (R05374, EC 4.1.1.77). Catalysed by 2-oxo-3-hexenedioate decarboxylase: KTR40_08350.
Step 12: 2-Hydroxy-cis-hex-2,4-dienoate <=> 4-Hydroxy-2-oxohexanoic acid. Reaction R05864.
Step 13: 4-Hydroxy-2-oxohexanoic acid <=> Pyruvate + Propanal. Reaction R05298.
Step 14: Propanal <=> Propanoyl-CoA. Reaction R09097.

[Riboflavin biosynthesis, plants and bacteria, GTP => riboflavin/FMN/FAD (module M00125, partly present)]
Step 1: GTP <=> 2,5-Diamino-6-(5-phospho-D-ribosylamino)pyrimidin-4(3H)-one. GTP + 4 H2O <=> Formate + 2,5-Diamino-6-(5-phospho-D-ribosylamino)pyrimidin-4(3H)-one + 2 Orthophosphate (R00425, EC 3.5.4.25). Catalysed by GTP cyclohydrolase II: KTR40_01005, ribA (KTR40_08060).
Step 2: 2,5-Diamino-6-(5-phospho-D-ribosylamino)pyrimidin-4(3H)-one <=> 5-Amino-6-(5'-phosphoribosylamino)uracil. 2,5-Diamino-6-(5-phospho-D-ribosylamino)pyrimidin-4(3H)-one + H2O <=> 5-Amino-6-(5'-phosphoribosylamino)uracil + Ammonia (R03459, EC 3.5.4.26). Catalysed by diaminohydroxyphosphoribosylaminopyrimidine deaminase / 5-amino-6-(5-phosphoribosylamino)uracil reductase: ribD (KTR40_08045).
Step 3: 5-Amino-6-(5'-phosphoribosylamino)uracil <=> 5-Amino-6-(5'-phospho-D-ribitylamino)uracil. 5-Amino-6-(5'-phospho-D-ribitylamino)uracil + NADP+ <=> 5-Amino-6-(5'-phosphoribosylamino)uracil + NADPH + H+ (R03458, EC 1.1.1.193). Catalysed by diaminohydroxyphosphoribosylaminopyrimidine deaminase / 5-amino-6-(5-phosphoribosylamino)uracil reductase: ribD.
Step 4: 5-Amino-6-(5'-phospho-D-ribitylamino)uracil <=> 5-Amino-6-(1-D-ribitylamino)uracil. Reaction R07280.
Step 5: New starting compound: D-Ribulose 5-phosphate <=> L-3,4-Dihydroxybutan-2-one 4-phosphate. D-Ribulose 5-phosphate <=> L-3,4-Dihydroxybutan-2-one 4-phosphate + Formate (R07281, EC 4.1.99.12). Catalysed by 3,4-dihydroxy 2-butanone 4-phosphate synthase: ribB (KTR40_08055).
Step 6: 5-Amino-6-(1-D-ribitylamino)uracil + L-3,4-Dihydroxybutan-2-one 4-phosphate <=> 6,7-Dimethyl-8-(D-ribityl)lumazine. 5-Amino-6-(1-D-ribitylamino)uracil + L-3,4-Dihydroxybutan-2-one 4-phosphate <=> 6,7-Dimethyl-8-(D-ribityl)lumazine + 2 H2O + Orthophosphate (R04457, EC 2.5.1.78). Catalysed by 6,7-dimethyl-8-ribityllumazine synthase: ribH (KTR40_08065).
Step 7: 6,7-Dimethyl-8-(D-ribityl)lumazine <=> Riboflavin. 2 6,7-Dimethyl-8-(D-ribityl)lumazine <=> Riboflavin + 5-Amino-6-(1-D-ribitylamino)uracil (R00066, EC 2.5.1.9). Catalysed by riboflavin synthase: KTR40_08050.
Step 8: Riboflavin <=> FMN. ATP + Riboflavin <=> ADP + FMN (R00549, EC 2.7.1.26). Catalysed by riboflavin kinase / FMN adenylyltransferase: KTR40_06820.
Step 9: FMN <=> FAD. ATP + FMN <=> Diphosphate + FAD (R00161, EC 2.7.7.2). Catalysed by riboflavin kinase / FMN adenylyltransferase: KTR40_06820.

[C5 isoprenoid biosynthesis, non-mevalonate pathway (module M00096, partly present)]
Step 1: D-Glyceraldehyde 3-phosphate + Pyruvate <=> 1-Deoxy-D-xylulose 5-phosphate. Pyruvate + D-Glyceraldehyde 3-phosphate <=> 1-Deoxy-D-xylulose 5-phosphate + CO2 (R05636, EC 2.2.1.7). Catalysed by 1-deoxy-D-xylulose-5-phosphate synthase: dxs (KTR40_07875).
Step 2: 1-Deoxy-D-xylulose 5-phosphate <=> 2-C-Methyl-D-erythritol 4-phosphate. 2-C-Methyl-D-erythritol 4-phosphate + NADP+ <=> 1-Deoxy-D-xylulose 5-phosphate + NADPH + H+ (R05688, EC 1.1.1.267). Catalysed by 1-deoxy-D-xylulose-5-phosphate reductoisomerase: dxr (KTR40_06665).
Step 3: 2-C-Methyl-D-erythritol 4-phosphate <=> 4-(Cytidine 5'-diphospho)-2-C-methyl-D-erythritol. 2-C-Methyl-D-erythritol 4-phosphate + CTP <=> 4-(Cytidine 5'-diphospho)-2-C-methyl-D-erythritol + Diphosphate (R05633, EC 2.7.7.60). Catalysed by 2-C-methyl-D-erythritol 4-phosphate cytidylyltransferase: ispD (KTR40_03630).
Step 4: 4-(Cytidine 5'-diphospho)-2-C-methyl-D-erythritol <=> 2-Phospho-4-(cytidine 5'-diphospho)-2-C-methyl-D-erythritol. 4-(Cytidine 5'-diphospho)-2-C-methyl-D-erythritol + ATP <=> 2-Phospho-4-(cytidine 5'-diphospho)-2-C-methyl-D-erythritol + ADP (R05634, EC 2.7.1.148). Catalysed by 4-diphosphocytidyl-2-C-methyl-D-erythritol kinase: KTR40_05930.
Step 5: 2-Phospho-4-(cytidine 5'-diphospho)-2-C-methyl-D-erythritol <=> 2-C-Methyl-D-erythritol 2,4-cyclodiphosphate. 2-Phospho-4-(cytidine 5'-diphospho)-2-C-methyl-D-erythritol <=> 2-C-Methyl-D-erythritol 2,4-cyclodiphosphate + CMP (R05637, EC 4.6.1.12). Catalysed by 2-C-methyl-D-erythritol 2,4-cyclodiphosphate synthase: ispF (KTR40_03635).
Step 6: 2-C-Methyl-D-erythritol 2,4-cyclodiphosphate <=> 1-Hydroxy-2-methyl-2-butenyl 4-diphosphate. 2-C-Methyl-D-erythritol 2,4-cyclodiphosphate + 2 Reduced ferredoxin <=> 1-Hydroxy-2-methyl-2-butenyl 4-diphosphate + H2O + 2 Oxidized ferredoxin (R08689, EC 1.17.7.1). Catalysed by (E)-4-hydroxy-3-methylbut-2-enyl-diphosphate synthase: ispG (KTR40_06695). Alternatively: 1-Hydroxy-2-methyl-2-butenyl 4-diphosphate + H2O + Oxidized flavodoxin <=> 2-C-Methyl-D-erythritol 2,4-cyclodiphosphate + Reduced flavodoxin (R10859, EC 1.17.7.3). Catalysed by (E)-4-hydroxy-3-methylbut-2-enyl-diphosphate synthase: ispG.
Step 7: 1-Hydroxy-2-methyl-2-butenyl 4-diphosphate <=> Isopentenyl diphosphate. 1-Hydroxy-2-methyl-2-butenyl 4-diphosphate + 2 Reduced ferredoxin + 2 H+ <=> Isopentenyl diphosphate + 2 Oxidized ferredoxin + H2O (R05884, EC 1.17.7.4). Catalysed by 4-hydroxy-3-methylbut-2-en-1-yl diphosphate reductase: KTR40_12720.
Step 8: Isopentenyl diphosphate <=> Dimethylallyl diphosphate. Reaction R01123.

[Heme biosynthesis, bacteria, glutamyl-tRNA => coproporphyrin III => heme (module M00926, partly present)]
Step 1: L-Glutamyl-tRNA(Glu) <=> (S)-4-Amino-5-oxopentanoate. Reaction R04109 (KTR40_12470), as in step 1 of module M00846.
Step 2: (S)-4-Amino-5-oxopentanoate <=> 5-Aminolevulinate. Reaction R02272 (hemL), as in step 2 of module M00846.
Step 3: 5-Aminolevulinate <=> Porphobilinogen. Reaction R00036 (hemB), as in step 3 of module M00846.
Step 4: Porphobilinogen <=> Hydroxymethylbilane. Reaction R00084 (hemC), as in step 4 of module M00846.
Step 5: Hydroxymethylbilane <=> Uroporphyrinogen III. Reaction R03165 (KTR40_06030, KTR40_12435), as in step 5 of module M00846.
Step 6: Uroporphyrinogen III <=> Coproporphyrinogen III. Reaction R03197 (hemE), as in step 7 of module M00121.
Step 7: Coproporphyrinogen III <=> Coproporphyrin III. Coproporphyrinogen III + 3 Oxygen <=> Coproporphyrin III + 3 Hydrogen peroxide (R04178, EC 1.3.3.15). Catalysed by protoporphyrinogen/coproporphyrinogen III oxidase: hemG.
Step 8: Coproporphyrin III <=> Fe-coproporphyrin III. Fe-coproporphyrin III + 2 H+ <=> Coproporphyrin III + Fe2+ (R11329, EC 4.99.1.9). Catalysed by protoporphyrin/coproporphyrin ferrochelatase: KTR40_12445.
Step 9: Fe-coproporphyrin III <=> Heme. Reaction R11522.

[Menaquinone biosynthesis, chorismate (+ polyprenyl-PP) => menaquinol (module M00116, partly present)]
Step 1: Chorismate <=> Isochorismate (R01717, EC 5.4.4.2). Catalysed by menaquinone-specific isochorismate synthase: KTR40_14065.
Step 2: Isochorismate <=> 2-Succinyl-5-enolpyruvyl-6-hydroxy-3-cyclohexene-1-carboxylate. Isochorismate + 2-Oxoglutarate <=> 2-Succinyl-5-enolpyruvyl-6-hydroxy-3-cyclohexene-1-carboxylate + CO2 (R08165, EC 2.2.1.9). Catalysed by 2-succinyl-5-enolpyruvyl-6-hydroxy-3-cyclohexene-1-carboxylate synthase: menD (KTR40_14090).
Step 3: 2-Succinyl-5-enolpyruvyl-6-hydroxy-3-cyclohexene-1-carboxylate <=> (1R,6R)-6-Hydroxy-2-succinylcyclohexa-2,4-diene-1-carboxylate. Reaction R08166.
Step 4: (1R,6R)-6-Hydroxy-2-succinylcyclohexa-2,4-diene-1-carboxylate <=> 2-Succinylbenzoate. 2-Succinylbenzoate + H2O <=> (1R,6R)-6-Hydroxy-2-succinylcyclohexa-2,4-diene-1-carboxylate (R04031, EC 4.2.1.113). Catalysed by o-succinylbenzoate synthase: KTR40_14100.
Step 5: 2-Succinylbenzoate <=> 2-Succinylbenzoyl-CoA. ATP + 2-Succinylbenzoate + CoA <=> AMP + Diphosphate + 2-Succinylbenzoyl-CoA (R04030, EC 6.2.1.26). Catalysed by o-succinylbenzoate---CoA ligase: KTR40_15145.
Step 6: 2-Succinylbenzoyl-CoA <=> 1,4-Dihydroxy-2-naphthoyl-CoA. 2-Succinylbenzoyl-CoA <=> 1,4-Dihydroxy-2-naphthoyl-CoA + H2O (R07263, EC 4.1.3.36). Catalysed by naphthoate synthase: KTR40_15140.
Step 7: 1,4-Dihydroxy-2-naphthoyl-CoA <=> 1,4-Dihydroxy-2-naphthoate. Reaction R07262.
Step 8: 1,4-Dihydroxy-2-naphthoate + all-trans-Polyprenyl diphosphate <=> Demethylmenaquinol. all-trans-Polyprenyl diphosphate + 1,4-Dihydroxy-2-naphthoate <=> Demethylmenaquinol + Diphosphate + CO2 (R10757, EC 2.5.1.74). Catalysed by 1,4-dihydroxy-2-naphthoate polyprenyltransferase: KTR40_15150.
Step 9: Demethylmenaquinol <=> Menaquinol. Demethylmenaquinol + S-Adenosyl-L-methionine <=> Menaquinol + S-Adenosyl-L-homocysteine (R09736, EC 2.1.1.163). Catalysed by demethylmenaquinone methyltransferase / 2-methoxy-6-polyprenyl-1,4-benzoquinol methylase: KTR40_14055.

[Phenylacetate degradation, phenylaxetate => acetyl-CoA/succinyl-CoA (module M00878, partly present)]
Step 1: Phenylacetic acid <=> Phenylacetyl-CoA. ATP + Phenylacetic acid + CoA <=> AMP + Diphosphate + Phenylacetyl-CoA (R02539, EC 6.2.1.30). Catalysed by phenylacetate-CoA ligase: paaF (KTR40_14995).
Step 2: Phenylacetyl-CoA <=> 2-(1,2-Epoxy-1,2-dihydrophenyl)acetyl-CoA. Phenylacetyl-CoA + Oxygen + NADPH + H+ <=> 2-(1,2-Epoxy-1,2-dihydrophenyl)acetyl-CoA + H2O + NADP+ (R09838, EC 1.14.13.149). Catalysed by ring-1,2-phenylacetyl-CoA epoxidase subunit PaaA: paaA (KTR40_14620); ring-1,2-phenylacetyl-CoA epoxidase subunit PaaB: paaB (KTR40_14615); ring-1,2-phenylacetyl-CoA epoxidase subunit PaaC: paaC (KTR40_14610); ring-1,2-phenylacetyl-CoA epoxidase subunit PaaD: paaJ (KTR40_14605); ring-1,2-phenylacetyl-CoA epoxidase subunit PaaE: paaK (KTR40_14600).
Step 3: 2-(1,2-Epoxy-1,2-dihydrophenyl)acetyl-CoA <=> 2-Oxepin-2(3H)-ylideneacetyl-CoA. Reaction R09837.
Step 4: 2-Oxepin-2(3H)-ylideneacetyl-CoA <=> 3-Oxo-5,6-dehydrosuberyl-CoA semialdehyde. 2-Oxepin-2(3H)-ylideneacetyl-CoA + H2O <=> 3-Oxo-5,6-dehydrosuberyl-CoA semialdehyde (R09836, EC 3.3.2.12). Catalysed by oxepin-CoA hydrolase / 3-oxo-5,6-dehydrosuberyl-CoA semialdehyde dehydrogenase: paaZ (KTR40_15025).
Step 5: 3-Oxo-5,6-dehydrosuberyl-CoA semialdehyde <=> 3-Oxo-5,6-dehydrosuberyl-CoA. 3-Oxo-5,6-dehydrosuberyl-CoA semialdehyde + NADP+ + H2O <=> 3-Oxo-5,6-dehydrosuberyl-CoA + NADPH + H+ (R09820, EC 1.2.1.91). Catalysed by oxepin-CoA hydrolase / 3-oxo-5,6-dehydrosuberyl-CoA semialdehyde dehydrogenase: paaZ.
Step 6: 3-Oxo-5,6-dehydrosuberyl-CoA <=> 5-Carboxy-2-pentenoyl-CoA. Reaction R09839.
Step 7: 5-Carboxy-2-pentenoyl-CoA <=> (3S)-3-Hydroxyadipyl-CoA. 5-Carboxy-2-pentenoyl-CoA + H2O <=> (3S)-3-Hydroxyadipyl-CoA (R06942, EC 4.2.1.17). Catalysed by enoyl-CoA hydratase: KTR40_02605.
Step 8: (3S)-3-Hydroxyadipyl-CoA <=> 3-Oxoadipyl-CoA. (3S)-3-Hydroxyadipyl-CoA + NAD+ <=> 3-Oxoadipyl-CoA + NADH + H+ (R06941, EC 1.1.1.157). Catalysed by 3-hydroxybutyryl-CoA dehydrogenase: KTR40_09805, KTR40_15060, KTR40_16565.
Step 9: 3-Oxoadipyl-CoA <=> Succinyl-CoA. Succinyl-CoA + Acetyl-CoA <=> CoA + 3-Oxoadipyl-CoA (R00829, EC 2.3.1.16). Catalysed by acetyl-CoA acyltransferase: KTR40_07920.

[Tryptophan biosynthesis, chorismate => tryptophan (module M00023, partly present)]
Step 1: Chorismate <=> Anthranilate. Chorismate + Ammonia <=> Anthranilate + Pyruvate + H2O (R00985, EC 4.1.3.27). Catalysed by anthranilate synthase component I: KTR40_08095. Alternatively: Chorismate + L-Glutamine <=> Anthranilate + Pyruvate + L-Glutamate (R00986, EC 4.1.3.27). Catalysed by anthranilate synthase component I: KTR40_08095.
Step 2: Anthranilate <=> N-(5-Phospho-D-ribosyl)anthranilate. N-(5-Phospho-D-ribosyl)anthranilate + Diphosphate <=> Anthranilate + 5-Phospho-alpha-D-ribose 1-diphosphate (R01073, EC 2.4.2.18). Catalysed by anthranilate phosphoribosyltransferase: trpD (KTR40_09465).
Step 3: N-(5-Phospho-D-ribosyl)anthranilate <=> 1-(2-Carboxyphenylamino)-1-deoxy-D-ribulose 5-phosphate (R03509, EC 5.3.1.24). Catalysed by phosphoribosylanthranilate isomerase: KTR40_17065; phosphoribosyl isomerase A: priA.
Step 4: 1-(2-Carboxyphenylamino)-1-deoxy-D-ribulose 5-phosphate <=> Indoleglycerol phosphate. 1-(2-Carboxyphenylamino)-1-deoxy-D-ribulose 5-phosphate <=> Indoleglycerol phosphate + CO2 + H2O (R03508, EC 4.1.1.48). Catalysed by indole-3-glycerol phosphate synthase: trpC (KTR40_08110).
Step 5: Indoleglycerol phosphate <=> L-Tryptophan. L-Serine + Indoleglycerol phosphate <=> L-Tryptophan + D-Glyceraldehyde 3-phosphate + H2O (R02722, EC 4.2.1.20). Catalysed by tryptophan synthase alpha chain: trpA (KTR40_08120); tryptophan synthase beta chain: trpB (KTR40_08115).

[De novo pyrimidine biosynthesis, glutamine (+ PRPP) => UMP (module M00051, partly present)]
Step 1: L-Glutamine <=> Carbamoyl phosphate. 2 ATP + L-Glutamine + HCO3- + H2O <=> 2 ADP + Orthophosphate + L-Glutamate + Carbamoyl phosphate (R00575, EC 6.3.5.5). Catalysed by carbamoyl-phosphate synthase large subunit: carB (KTR40_09755); carbamoyl-phosphate synthase small subunit: carA (KTR40_09760).
Step 2: Carbamoyl phosphate <=> N-Carbamoyl-L-aspartate. Carbamoyl phosphate + L-Aspartate <=> Orthophosphate + N-Carbamoyl-L-aspartate (R01397, EC 2.1.3.2). Catalysed by aspartate carbamoyltransferase catalytic subunit: KTR40_09775.
Step 3: N-Carbamoyl-L-aspartate <=> (S)-Dihydroorotate. (S)-Dihydroorotate + H2O <=> N-Carbamoyl-L-aspartate (R01993, EC 3.5.2.3). Catalysed by dihydroorotase: KTR40_09770.
Step 4: (S)-Dihydroorotate <=> Orotate. (S)-Dihydroorotate + Quinone <=> Orotate + Hydroquinone (R01868, EC 1.3.5.2). Catalysed by dihydroorotate dehydrogenase: KTR40_09530.
Step 5: Orotate + 5-Phospho-alpha-D-ribose 1-diphosphate <=> Orotidine 5'-phosphate. Orotidine 5'-phosphate + Diphosphate <=> Orotate + 5-Phospho-alpha-D-ribose 1-diphosphate (R01870, EC 2.4.2.10). Catalysed by orotate phosphoribosyltransferase: pyrE (KTR40_02665).
Step 6: Orotidine 5'-phosphate <=> UMP. Orotidine 5'-phosphate <=> UMP + CO2 (R00965, EC 4.1.1.23). Catalysed by orotidine-5'-phosphate decarboxylase: pyrF (KTR40_09750).

[Leucine degradation, leucine => acetoacetate + acetyl-CoA (module M00036, partly present)]
Step 1: L-Leucine <=> 4-Methyl-2-oxopentanoate. L-Leucine + 2-Oxoglutarate <=> 4-Methyl-2-oxopentanoate + L-Glutamate (R01090, EC 2.6.1.42). Catalysed by branched-chain amino acid aminotransferase: KTR40_11310.
Step 2: 4-Methyl-2-oxopentanoate + Enzyme N6-(lipoyl)lysine => [Dihydrolipoyllysine-residue (2-methylpropanoyl)transferase] S-(3-methylbutanoyl)dihydrolipoyllysine. 4-Methyl-2-oxopentanoate + Thiamin diphosphate <=> 3-Methyl-1-hydroxybutyl-ThPP + CO2 (R07601, EC 1.2.4.4). Catalysed by 2-oxoisovalerate dehydrogenase E1 component subunit alpha: pdhA (KTR40_06600), pdhA (KTR40_14400), pdhA (KTR40_18420); 2-oxoisovalerate dehydrogenase E1 component subunit beta: KTR40_06605, KTR40_14395, KTR40_18415. Then: 3-Methyl-1-hydroxybutyl-ThPP + Enzyme N6-(lipoyl)lysine <=> [Dihydrolipoyllysine-residue (2-methylpropanoyl)transferase] S-(3-methylbutanoyl)dihydrolipoyllysine + Thiamin diphosphate (R07602, EC 1.2.4.4). Catalysed by 2-oxoisovalerate dehydrogenase E1 component subunit alpha: pdhA; 2-oxoisovalerate dehydrogenase E1 component subunit beta: KTR40_06605, KTR40_14395, KTR40_18415.
Step 3: [Dihydrolipoyllysine-residue (2-methylpropanoyl)transferase] S-(3-methylbutanoyl)dihydrolipoyllysine <=> 3-Methylbutanoyl-CoA + Enzyme N6-(dihydrolipoyl)lysine. 3-Methylbutanoyl-CoA + Enzyme N6-(dihydrolipoyl)lysine <=> CoA + [Dihydrolipoyllysine-residue (2-methylpropanoyl)transferase] S-(3-methylbutanoyl)dihydrolipoyllysine (R04097, EC 2.3.1.168). Catalysed by 2-oxoisovalerate dehydrogenase E2 component (dihydrolipoyl transacylase): KTR40_06610, KTR40_14390, KTR40_18410.
Step 4: Enzyme N6-(dihydrolipoyl)lysine <=> Enzyme N6-(lipoyl)lysine. Reaction R07618 (lpdA), as in step 6 of module M00009.
Step 5: From the product of step 3: 3-Methylbutanoyl-CoA <=> 3-Methylcrotonyl-CoA. Reaction R04095.
Step 6: 3-Methylcrotonyl-CoA <=> 3-Methylglutaconyl-CoA. ATP + 3-Methylcrotonyl-CoA + HCO3- <=> ADP + Orthophosphate + 3-Methylglutaconyl-CoA (R04138, EC 6.4.1.4). Catalysed by 3-methylcrotonyl-CoA carboxylase alpha subunit: KTR40_06625; 3-methylcrotonyl-CoA carboxylase beta subunit: KTR40_06620.
Step 7: 3-Methylglutaconyl-CoA <=> (S)-3-Hydroxy-3-methylglutaryl-CoA. Reaction R02085.
Step 8: (S)-3-Hydroxy-3-methylglutaryl-CoA <=> Acetoacetate. Reaction R01360.

[Lysine degradation, bacteria, L-lysine => glutarate => succinate/acetyl-CoA (module M00957, partly present)]
Step 1: L-Lysine <=> 5-Aminopentanamide. L-Lysine + Oxygen <=> 5-Aminopentanamide + CO2 + H2O (R00449, EC 1.13.12.2). Catalysed by lysine 2-monooxygenase: KTR40_05445.
Step 2: 5-Aminopentanamide <=> 5-Aminopentanoate. Reaction R02273.
Step 3: 5-Aminopentanoate <=> 5-Oxopentanoate. 5-Aminopentanoate + 2-Oxoglutarate <=> 5-Oxopentanoate + L-Glutamate (R02274, EC 2.6.1.48). Catalysed by 4-aminobutyrate aminotransferase / (S)-3-amino-2-methylpropionate transaminase / 5-aminovalerate transaminase: gabT (KTR40_13910).
Step 4: 5-Oxopentanoate <=> Glutarate. 5-Oxopentanoate + NAD+ + H2O <=> Glutarate + NADH + H+ (R02401, EC 1.2.1.20). Catalysed by succinate-semialdehyde dehydrogenase / glutarate-semialdehyde dehydrogenase: KTR40_04490, KTR40_05895, KTR40_16490.
Step 5: Glutarate + 2-Oxoglutarate <=> (S)-2-Hydroxyglutarate + Succinate. Reaction R12216.
Step 6: (S)-2-Hydroxyglutarate <=> 2-Oxoglutarate. Reaction R12217.
Step 7: From the product of step 4: Glutarate <=> Glutaryl-CoA. Reaction R13035.
Step 8: Glutaryl-CoA <=> Crotonoyl-CoA. Glutaryl-CoA + Electron-transferring flavoprotein <=> Crotonoyl-CoA + Reduced electron-transferring flavoprotein + CO2 (R02488, EC 1.3.8.6). Catalysed by glutaryl-CoA dehydrogenase: KTR40_02620, KTR40_03080, KTR40_06520.
Step 9: Crotonoyl-CoA <=> (S)-3-Hydroxybutanoyl-CoA. Reaction R03026 (KTR40_02605), as in step 26 of module M00087.
Step 10: (S)-3-Hydroxybutanoyl-CoA <=> Acetoacetyl-CoA. Reaction R01975.
Step 11: Acetoacetyl-CoA <=> Acetyl-CoA. Reaction R00238 (KTR40_02640, KTR40_09000, KTR40_09165, KTR40_13420, KTR40_07920), as in step 28 of module M00087.

[Thiamine biosynthesis, prokaryotes, AIR (+ DXP/glycine) => TMP/TPP (module M00895, partly present)]
Step 1: Sulfur-carrier protein <=> Adenylyl-[sulfur-carrier protein]. Reaction R07459.
Step 2: Adenylyl-[sulfur-carrier protein] <=> Thiocarboxy-[sulfur-carrier protein]. Reaction R07461.
Step 3: New starting compound: Glycine <=> Iminoglycine. Glycine + Oxygen <=> Iminoglycine + Hydrogen peroxide (R07463, EC 1.4.3.19). Catalysed by glycine oxidase: KTR40_12505.
